# Biosynthesis of nucleotide sugars - Ectopseudomonas toyotomiensis
KEGG pathway pty01250
Organism: Ectopseudomonas toyotomiensis (Prokaryotes > Bacteria > other Gammaproteobacteria > Ectopseudomonas)
Genes are placed on KEGG's reference pathway by orthology. The organism may not use every step.
Class: Pathway map

[UDP-MurNAc biosynthesis, Fru-6P => UDP-MurNAc (module M00995, complete in this genome)]
1) D-Fructose 6-phosphate => D-Glucosamine 6-phosphate. L-Glutamine + D-Fructose 6-phosphate <=> L-Glutamate + D-Glucosamine 6-phosphate (R00768, EC 2.6.1.16). Catalysed by glutamine---fructose-6-phosphate transaminase (isomerizing): glmS (JWV26_10130).
2) D-Glucosamine 6-phosphate => alpha-D-Glucosamine 1-phosphate. alpha-D-Glucosamine 1-phosphate <=> D-Glucosamine 6-phosphate (R02060, EC 5.4.2.10). Catalysed by phosphoglucosamine mutase: glmM (JWV26_05115).
3) alpha-D-Glucosamine 1-phosphate => N-Acetyl-alpha-D-glucosamine 1-phosphate. Acetyl-CoA + alpha-D-Glucosamine 1-phosphate <=> CoA + N-Acetyl-alpha-D-glucosamine 1-phosphate (R05332, EC 2.3.1.157). Catalysed by bifunctional UDP-N-acetylglucosamine pyrophosphorylase / glucosamine-1-phosphate N-acetyltransferase: glmU (JWV26_10145).
4) N-Acetyl-alpha-D-glucosamine 1-phosphate => UDP-N-acetyl-alpha-D-glucosamine. UTP + N-Acetyl-alpha-D-glucosamine 1-phosphate <=> Diphosphate + UDP-N-acetyl-alpha-D-glucosamine (R00416, EC 2.7.7.23). Catalysed by bifunctional UDP-N-acetylglucosamine pyrophosphorylase / glucosamine-1-phosphate N-acetyltransferase: glmU.
5) UDP-N-acetyl-alpha-D-glucosamine => UDP-N-acetyl-3-(1-carboxyvinyl)-D-glucosamine. Phosphoenolpyruvate + UDP-N-acetyl-alpha-D-glucosamine <=> UDP-N-acetyl-3-(1-carboxyvinyl)-D-glucosamine + Orthophosphate (R00660, EC 2.5.1.7). Catalysed by UDP-N-acetylglucosamine 1-carboxyvinyltransferase: murA (JWV26_15395).
6) UDP-N-acetyl-3-(1-carboxyvinyl)-D-glucosamine => UDP-N-acetylmuramate. UDP-N-acetylmuramate + NAD+ <=> UDP-N-acetyl-3-(1-carboxyvinyl)-D-glucosamine + NADH + H+ (R03191, EC 1.3.1.98). Catalysed by UDP-N-acetylmuramate dehydrogenase: murB (JWV26_18750). Alternatively: UDP-N-acetylmuramate + NADP+ <=> UDP-N-acetyl-3-(1-carboxyvinyl)-D-glucosamine + NADPH + H+ (R03192, EC 1.3.1.98). Catalysed by UDP-N-acetylmuramate dehydrogenase: murB.

[CMP-KDO biosynthesis, ribulose-5P => CMP-KDO (module M00063, complete in this genome)]
1) D-Ribulose 5-phosphate => D-Arabinose 5-phosphate. D-Arabinose 5-phosphate <=> D-Ribulose 5-phosphate (R01530, EC 5.3.1.13). Catalysed by arabinose-5-phosphate isomerase: JWV26_15360.
2) D-Arabinose 5-phosphate => 3-Deoxy-D-manno-octulosonate 8-phosphate. 3-Deoxy-D-manno-octulosonate 8-phosphate + Orthophosphate <=> Phosphoenolpyruvate + D-Arabinose 5-phosphate + H2O (R03254, EC 2.5.1.55). Catalysed by 2-dehydro-3-deoxyphosphooctonate aldolase (KDO 8-P synthase): kdsA (JWV26_02115).
3) 3-Deoxy-D-manno-octulosonate 8-phosphate => 3-Deoxy-D-manno-octulosonate. 3-Deoxy-D-manno-octulosonate 8-phosphate + H2O <=> 3-Deoxy-D-manno-octulosonate + Orthophosphate (R03350, EC 3.1.3.45). Catalysed by 3-deoxy-D-manno-octulosonate 8-phosphate phosphatase (KDO 8-P phosphatase): JWV26_15355.
4) 3-Deoxy-D-manno-octulosonate => CMP-3-deoxy-D-manno-octulosonate. CTP + 3-Deoxy-D-manno-octulosonate <=> Diphosphate + CMP-3-deoxy-D-manno-octulosonate (R03351, EC 2.7.7.38). Catalysed by 3-deoxy-manno-octulosonate cytidylyltransferase (CMP-KDO synthetase): kdsB (JWV26_18740).

[dTDP-L-Rha biosynthesis, Glc-1P => dTDP-L-Rha (module M00793, complete in this genome)]
1) D-Glucose 1-phosphate => dTDP-glucose. dTTP + D-Glucose 1-phosphate <=> Diphosphate + dTDP-glucose (R02328, EC 2.7.7.24). Catalysed by glucose-1-phosphate thymidylyltransferase: rfbA (JWV26_08420).
2) dTDP-glucose => dTDP-4-oxo-6-deoxy-D-glucose. dTDP-glucose <=> dTDP-4-oxo-6-deoxy-D-glucose + H2O (R06513, EC 4.2.1.46). Catalysed by dTDP-glucose 4,6-dehydratase: rfbB (JWV26_08415).
3) dTDP-4-oxo-6-deoxy-D-glucose <=> dTDP-4-dehydro-beta-L-rhamnose (R06514, EC 5.1.3.13). Catalysed by dTDP-4-dehydrorhamnose 3,5-epimerase: JWV26_01125, rfbC (JWV26_08425).
4) dTDP-4-dehydro-beta-L-rhamnose => dTDP-L-rhamnose. dTDP-L-rhamnose + NADP+ <=> dTDP-4-dehydro-beta-L-rhamnose + NADPH + H+ (R02777, EC 1.1.1.133). Catalysed by dTDP-4-dehydrorhamnose reductase: JWV26_06660, rfbD (JWV26_08430), JWV26_20235.

[UDP-MurNAc biosynthesis, anhMurNAc => UDP-MurNAc (module M00996, complete in this genome)]
1) 1,6-Anhydro-N-acetyl-beta-muramate => N-Acetylmuramic acid 6-phosphate. ATP + 1,6-Anhydro-N-acetyl-beta-muramate + H2O <=> ADP + N-Acetylmuramic acid 6-phosphate (R12755, EC 2.7.1.170). Catalysed by anhydro-N-acetylmuramic acid kinase: JWV26_06970.
2) N-Acetylmuramic acid 6-phosphate => N-Acetylmuramate. N-Acetylmuramic acid 6-phosphate + H2O <=> N-Acetylmuramate + Orthophosphate (R11785, EC 3.1.3.105). Catalysed by N-acetyl-D-muramate 6-phosphate phosphatase: mupP (JWV26_20120).
3) N-Acetylmuramate => N-Acetylmuramic acid alpha-1-phosphate. N-Acetylmuramate + ATP <=> N-Acetylmuramic acid alpha-1-phosphate + ADP (R11024, EC 2.7.1.221). Catalysed by N-acetylmuramate 1-kinase: JWV26_07140.
4) N-Acetylmuramic acid alpha-1-phosphate => UDP-N-acetylmuramate. N-Acetylmuramic acid alpha-1-phosphate + UTP <=> UDP-N-acetylmuramate + Diphosphate (R11025, EC 2.7.7.99). Catalysed by N-acetyl-alpha-D-muramate 1-phosphate uridylyltransferase: JWV26_07135.

[UDP-Glc biosynthesis, Glc => UDP-Glc (module M00549, complete in this genome)]
1) alpha-D-Glucose => alpha-D-Glucose 6-phosphate. ATP + alpha-D-Glucose <=> ADP + alpha-D-Glucose 6-phosphate (R01786, EC 2.7.1.2). Catalysed by glucokinase: JWV26_02470.
2) alpha-D-Glucose 6-phosphate => D-Glucose 1-phosphate. D-Glucose 1-phosphate <=> alpha-D-Glucose 6-phosphate (R00959, EC 5.4.2.2). Catalysed by phosphomannomutase / phosphoglucomutase: algC (JWV26_08895).
3) D-Glucose 1-phosphate => UDP-glucose. UTP + D-Glucose 1-phosphate <=> Diphosphate + UDP-glucose (R00289, EC 2.7.7.9). Catalysed by UTP--glucose-1-phosphate uridylyltransferase: galU (JWV26_22430), galU (JWV26_22455).

[UDP-QuiNAc biosynthesis, UDP-GlcNAc => UDP-QuiNAc (module M01009, complete in this genome)]
1) UDP-N-acetyl-alpha-D-glucosamine => UDP-2-acetamido-4-dehydro-2,6-dideoxyglucose. UDP-N-acetyl-alpha-D-glucosamine <=> UDP-2-acetamido-4-dehydro-2,6-dideoxyglucose + H2O (R10266, EC 4.2.1.135). Catalysed by UDP-N-acetylglucosamine 4,6-dehydratase: JWV26_20265.
2) UDP-2-acetamido-4-dehydro-2,6-dideoxyglucose => UDP-2-acetamido-2,6-dideoxy-alpha-D-glucose. UDP-2-acetamido-4-dehydro-2,6-dideoxyglucose + NADPH + H+ <=> UDP-2-acetamido-2,6-dideoxy-alpha-D-glucose + NADP+ (R12556, EC 1.1.1.426). Catalysed by UDP-N-acetyl-alpha-D-quinovosamine dehydrogenase: JWV26_20250. Alternatively: UDP-2-acetamido-4-dehydro-2,6-dideoxyglucose + NADH + H+ <=> UDP-2-acetamido-2,6-dideoxy-alpha-D-glucose + NAD+ (R12760, EC 1.1.1.426). Catalysed by UDP-N-acetyl-alpha-D-quinovosamine dehydrogenase: JWV26_20250.

[GDP-Man biosynthesis, Fru-6P => GDP-Man (module M01000, complete in this genome)]
1) D-Fructose 6-phosphate <=> D-Mannose 6-phosphate. D-Mannose 6-phosphate <=> D-Fructose 6-phosphate (R00772, EC 5.3.1.8). Catalysed by mannose-1-phosphate guanylyltransferase / mannose-6-phosphate isomerase: JWV26_01375, JWV26_08400, JWV26_15910.
2) D-Mannose 6-phosphate <=> D-Mannose 1-phosphate (R01818, EC 5.4.2.8). Catalysed by phosphomannomutase / phosphoglucomutase: algC.
3) D-Mannose 1-phosphate => GDP-mannose. GTP + D-Mannose 1-phosphate <=> Diphosphate + GDP-mannose (R00885, EC 2.7.7.13). Catalysed by mannose-1-phosphate guanylyltransferase / mannose-6-phosphate isomerase: JWV26_01375, JWV26_08400, JWV26_15910.

[ADP-LDmanHep biosynthesis, sedoheptulose-7P => ADP-LDmanHep (module M00064, partly present)]
1) Sedoheptulose 7-phosphate <=> D-glycero-beta-D-manno-Heptose 7-phosphate (R05645, EC 5.3.1.28). Catalysed by D-sedoheptulose 7-phosphate isomerase: JWV26_15540, lpcA (JWV26_16690).
2) D-glycero-beta-D-manno-Heptose 7-phosphate => D-glycero-beta-D-manno-Heptose 1,7-bisphosphate. ATP + D-glycero-beta-D-manno-Heptose 7-phosphate <=> ADP + D-glycero-beta-D-manno-Heptose 1,7-bisphosphate (R05646, EC 2.7.1.167). Catalysed by D-beta-D-heptose 7-phosphate kinase / D-beta-D-heptose 1-phosphate adenosyltransferase: hldE (JWV26_13810).
3) D-glycero-beta-D-manno-Heptose 1,7-bisphosphate => D-glycero-beta-D-manno-Heptose 1-phosphate. D-glycero-beta-D-manno-Heptose 1,7-bisphosphate + H2O <=> D-glycero-beta-D-manno-Heptose 1-phosphate + Orthophosphate (R05647, EC 3.1.3.82). Catalysed by D-glycero-D-manno-heptose 1,7-bisphosphate phosphatase: gmhB (JWV26_10440).
4) D-glycero-beta-D-manno-Heptose 1-phosphate => ADP-D-glycero-beta-D-manno-heptose. ATP + D-glycero-beta-D-manno-Heptose 1-phosphate <=> Diphosphate + ADP-D-glycero-beta-D-manno-heptose (R05644, EC 2.7.7.70). Catalysed by D-beta-D-heptose 7-phosphate kinase / D-beta-D-heptose 1-phosphate adenosyltransferase: hldE.
5) ADP-D-glycero-beta-D-manno-heptose => ADP-L-glycero-beta-D-manno-heptose. Reaction R05176. No gene is listed for this step.

[CDP-Abe biosynthesis, Glc-1P => CDP-Abe (module M01030, partly present)]
1) D-Glucose 1-phosphate => CDP-glucose. CTP + D-Glucose 1-phosphate <=> Diphosphate + CDP-glucose (R00956, EC 2.7.7.33). Catalysed by glucose-1-phosphate cytidylyltransferase: rfbF (JWV26_01135).
2) CDP-glucose => CDP-4-dehydro-6-deoxy-D-glucose. CDP-glucose <=> CDP-4-dehydro-6-deoxy-D-glucose + H2O (R02426, EC 4.2.1.45). Catalysed by CDP-glucose 4,6-dehydratase: rfbG (JWV26_01130).
3) CDP-4-dehydro-6-deoxy-D-glucose => CDP-4-dehydro-3,6-dideoxy-D-glucose. CDP-4-dehydro-3,6-dideoxy-D-glucose + NAD+ + H2O <=> CDP-4-dehydro-6-deoxy-D-glucose + NADH + H+ (R03391, EC 1.17.1.1). Catalysed by CDP-4-dehydro-6-deoxyglucose reductase, E3: JWV26_12255. Alternatively: CDP-4-dehydro-3,6-dideoxy-D-glucose + NADP+ + H2O <=> CDP-4-dehydro-6-deoxy-D-glucose + NADPH + H+ (R03392, EC 1.17.1.1). Catalysed by CDP-4-dehydro-6-deoxyglucose reductase, E3: JWV26_12255.
4) CDP-4-dehydro-3,6-dideoxy-D-glucose => CDP-abequose. Reaction R08711. No gene is listed for this step.

[UDP-L-FucNAc biosynthesis, UDP-GlcNAc => UDP-L-FucNAc (module M00923, partly present)]
1) UDP-N-acetyl-alpha-D-glucosamine => UDP-2-acetamido-2,6-dideoxy-beta-L-arabino-hexos-4-ulose. UDP-N-acetyl-alpha-D-glucosamine <=> UDP-2-acetamido-2,6-dideoxy-beta-L-arabino-hexos-4-ulose + H2O (R09697, EC 4.2.1.115). Catalysed by UDP-N-acetylglucosamine 4,6-dehydratase: JWV26_20240.
2) UDP-2-acetamido-2,6-dideoxy-beta-L-arabino-hexos-4-ulose => UDP-2-acetamido-2,6-dideoxy-beta-L-lyxo-4-hexulose. Reaction R12553. No gene is listed for this step.
3) UDP-2-acetamido-2,6-dideoxy-beta-L-lyxo-4-hexulose => UDP-2-acetamido-2,6-dideoxy-beta-L-talose. Reaction R12552. No gene is listed for this step.
4) UDP-2-acetamido-2,6-dideoxy-beta-L-talose <=> UDP-N-acetyl-beta-L-fucosamine (R10676, EC 5.1.3.28). Catalysed by UDP-N-acetyl-L-fucosamine synthase: wecB (JWV26_20245).

[GDP-DDmanHep biosynthesis, sedoheptulose-7P => GDP-DDmanHep (module M01028, partly present)]
1) Sedoheptulose 7-phosphate <=> D-glycero-alpha-D-manno-Heptose 7-phosphate (R09769, EC 5.3.1.28). Catalysed by D-sedoheptulose 7-phosphate isomerase: JWV26_15540, lpcA.
2) D-glycero-alpha-D-manno-Heptose 7-phosphate => D-glycero-alpha-D-manno-Heptose 1,7-bisphosphate. Reaction R09770. No gene is listed for this step.
3) D-glycero-alpha-D-manno-Heptose 1,7-bisphosphate => D-glycero-alpha-D-manno-Heptose 1-phosphate. D-glycero-alpha-D-manno-Heptose 1,7-bisphosphate + H2O <=> D-glycero-alpha-D-manno-Heptose 1-phosphate + Orthophosphate (R09771, EC 3.1.3.83). Catalysed by D-glycero-D-manno-heptose 1,7-bisphosphate phosphatase: gmhB.
4) D-glycero-alpha-D-manno-Heptose 1-phosphate => GDP-D-glycero-alpha-D-manno-heptose. Reaction R09772. No gene is listed for this step.

[Further reactions]
UDP-glucose => UDP-glucuronate. UDP-glucose + H2O + 2 NAD+ <=> UDP-glucuronate + 2 NADH + 2 H+ (R00286, EC 1.1.1.22). Catalysed by UDPglucose 6-dehydrogenase: JWV26_01140, JWV26_20190, JWV26_22460.
UDP-glucose <=> UDP-alpha-D-galactose (R00291, EC 5.1.3.2). Catalysed by UDP-glucose 4-epimerase: JWV26_06655, JWV26_10680.
GDP-mannose => GDP-D-mannuronate. GDP-mannose + H2O + 2 NAD+ <=> GDP-D-mannuronate + 2 NADH + 2 H+ (R00880, EC 1.1.1.132). Catalysed by GDP-mannose 6-dehydrogenase: JWV26_01370, algD (JWV26_15965).
alpha-D-Glucose 6-phosphate <=> D-Fructose 6-phosphate (R13199, EC 5.3.1.9). Catalysed by glucose-6-phosphate isomerase: pgi (JWV26_05005).
N-Acetyl-D-glucosamine => N-Acetyl-alpha-D-glucosamine 1-phosphate. N-Acetyl-D-glucosamine + ATP <=> N-Acetyl-alpha-D-glucosamine 1-phosphate + ADP (R08968, EC 2.7.1.162, 2.7.1.-). Catalysed by N-acetylmuramate 1-kinase: JWV26_07140.
D-Fructose => D-Fructose 6-phosphate. ATP + D-Fructose <=> ADP + D-Fructose 6-phosphate (R00760, EC 2.7.1.4). Catalysed by fructokinase: JWV26_09380.

[Modules complete in this genome]
CMP-KDO biosynthesis, ribulose-5P => CMP-KDO (M00063)
UDP-Glc biosynthesis, Glc => UDP-Glc (M00549)
dTDP-L-Rha biosynthesis, Glc-1P => dTDP-L-Rha (M00793)
UDP-GlcNAc biosynthesis, prokaryotes, Fru-6P => UDP-GlcNAc (M00909)
UDP-MurNAc biosynthesis, Fru-6P => UDP-MurNAc (M00995)
UDP-QuiNAc biosynthesis, UDP-GlcNAc => UDP-QuiNAc (M01009)
UDP-MurNAc biosynthesis, anhMurNAc => UDP-MurNAc (M00996)
GDP-Man biosynthesis, Fru-6P => GDP-Man (M01000)
